SRR9220673.asm1 (Gibbons-Lab/2021_microbiome_course_data): Vitamin B12 and protoheme metabolism
Organism: an organism or community that the file does not name
3 reactions and 1 gene.
The model file names no subsystems; reactions are grouped by the subsystem or pathway that their identifiers have in BiGG, VMH, KEGG or MetaCyc, so a group may be only a fragment of its pathway.

1. GDOCBIK
   Adenosyl cobinamide + GTP ⇌ Adenosyl cobinamide phosphate + GDP + H+  (cytosol)

2. SAMU3
   S-Adenosyl-L-methionine + 7 H+ + Uroporphyrinogen III → S-Adenosyl-L-homocysteine + Precorrin-1  (cytosol)
   Genes: k141_153_69

3. ALMPC
   S-Adenosyl-L-methionine + Precorrin-1 → S-Adenosyl-L-homocysteine + Dihydrosirohydrochlorin + 8 H+  (cytosol)
   Genes: k141_153_69